One subsystem of SRR9206127.asm1 (Gibbons-Lab/2021_microbiome_course_data), a genome-scale metabolic model of an organism or community that the file does not name: 5 reactions and 5 genes.
The model file names no subsystems; reactions are grouped by the subsystem or pathway that their identifiers have in BiGG, VMH, KEGG or MetaCyc, so a group may be only a fragment of its pathway.

1. Fatty acid  CoA ligase  hexadecanoate, EC 6.2.1.3
   ATP + CoA + Hexadecanoate (n-C16:0) => AMP + Palmitoyl-CoA (n-C16:0CoA) + Diphosphate  (cytosol)
   Genes: k141_1_140 or k141_38_73 or k141_4_32 or k141_5_28 or k141_63_121

2. Fatty acid  CoA ligase  hexadecenoate
   ATP + CoA + Hexadecenoate (n-C16:1) => AMP + Hexadecenoyl-CoA (n-C16:1CoA) + Diphosphate  (cytosol)
   Genes: k141_1_140 or k141_38_73 or k141_4_32 or k141_5_28 or k141_63_121

3. Fatty acid  CoA ligase  octadecanoate, EC 6.2.1.3
   ATP + CoA + Octadecanoate (n-C18:0) => AMP + Diphosphate + Stearoyl-CoA (n-C18:0CoA)  (cytosol)
   Genes: k141_38_73 or k141_4_32 or k141_5_28 or k141_63_121

4. Fatty acid  CoA ligase  octadecenoate
   ATP + CoA + Octadecenoate (n-C18:1) => AMP + Octadecenoyl-CoA (n-C18:1CoA) + Diphosphate  (cytosol)
   Genes: k141_1_140 or k141_38_73 or k141_4_32 or k141_5_28 or k141_63_121

5. Fatty-acid--CoA ligase (octanoate), EC 6.2.1.3
   ATP + CoA + Octanoate (n-C8:0) => AMP + Octanoyl-CoA (n-C8:0CoA) + Diphosphate  (cytosol)
   Genes: k141_38_73 or k141_5_28 or k141_63_121

Genes: k141_1_140, k141_38_73, k141_4_32, k141_5_28, k141_63_121

Subsystem: Fatty acid activation